# Cardiolipin Biosynthesis CL(18:1(9Z)/20:4(5Z,8Z,11Z,14Z)/22:6(4Z,7Z,10Z,13Z,16Z,19Z)/14:0) (SMP0215704, PW217397)

Organism: Homo sapiens
Category: Metabolite Pathway / Metabolic

## Description
Cardiolipin (CL) is an important component of the inner mitochondrial membrane where it constitutes about 20% of the total lipid composition. It is essential for the optimal function of numerous enzymes that are involved in mitochondrial energy metabolism (Wikipedia). Cardiolipin biosynthesis occurs mainly in the mitochondria, but there also exists an alternative synthesis route for CDP-diacylglycerol that takes place in the endoplasmic reticulum. This second route may supplement this pathway. All membrane-localized enzymes are coloured dark green in the image. First, dihydroxyacetone phosphate (or glycerone phosphate) from glycolysis is used by the cytosolic enzyme glycerol-3-phosphate dehydrogenase [NAD(+)] to synthesize sn-glycerol 3-phosphate. Second, the mitochondrial outer membrane enzyme glycerol-3-phosphate acyltransferase esterifies an acyl-group to the sn-1 position of sn-glycerol 3-phosphate to form 1-acyl-sn-glycerol 3-phosphate (lysophosphatidic acid or LPA). Third, the enzyme 1-acyl-sn-glycerol-3-phosphate acyltransferase converts LPA into phosphatidic acid (PA or 1,2-diacyl-sn-glycerol 3-phosphate) by esterifying an acyl-group to the sn-2 position of the glycerol backbone. PA is then transferred to the inner mitochondrial membrane to continue cardiolipin synthesis. Fourth, magnesium-dependent phosphatidate cytidylyltransferase catalyzes the conversion of PA into CDP-diacylglycerol. Fifth, CDP-diacylglycerol--glycerol-3-phosphate 3-phosphatidyltransferase synthesizes phosphatidylglycerophosphate (PGP). Sixth, phosphatidylglycerophosphatase and protein-tyrosine phosphatase dephosphorylates PGP to form phosphatidylglycerol (PG). Last, cardiolipin synthase catalyzes the synthesis of cardiolipin by transferring a phosphatidyl group from a second CDP-diacylglycerol to PG. It requires a divalent metal cation cofactor.

## Proteins
Glycerol-3-phosphate dehydrogenase [NAD(+)], cytoplasmic (GPD1, P21695); 1-Acyl-sn-glycerol-3-phosphate acyltransferase epsilon (AGPAT5, Q9NUQ2); Phosphatidate cytidylyltransferase 2 (CDS2, O95674); CDP-diacylglycerol--glycerol-3-phosphate 3-phosphatidyltransferase, mitochondrial (PGS1, Q32NB8); Phosphatidylglycerophosphatase and protein-tyrosine phosphatase 1 (PTPMT1, Q8WUK0); Cardiolipin synthase (CRLS1, Q9UJA2); Glycerol-3-phosphate acyltransferase

## Genes in the diagram
GPAM

## Metabolites
Arachidonyl-CoA; CDP-DG(18:1(9Z)/20:4(5Z,8Z,11Z,14Z)); Coenzyme A; Cytidine monophosphate; Cytidine triphosphate; Dihydroxyacetone phosphate; Glycerol 3-phosphate; Hydrogen Ion; LysoPA(18:1(9Z)/0:0); NAD; NADH; Oleoyl-CoA; PA(18:1(9Z)/20:4(5Z,8Z,11Z,14Z)); PG(16:0/16:0); PGP(18:1(9Z)/20:4(5Z,8Z,11Z,14Z)); Phosphate; Pyrophosphate; Water

## Reactions among these elements
1. Dihydroxyacetone phosphate + NADH => Glycerol 3-phosphate + NAD; catalyst: Glycerol-3-phosphate dehydrogenase [NAD(+)], cytoplasmic (GPD1)
2. Oleoyl-CoA + Glycerol 3-phosphate => Coenzyme A + LysoPA(18:1(9Z)/0:0); catalyst: Glycerol-3-phosphate acyltransferase (GPAM), glycerol-3-phosphate acyltransferase
3. LysoPA(18:1(9Z)/0:0) + Arachidonyl-CoA => PA(18:1(9Z)/20:4(5Z,8Z,11Z,14Z)) + Coenzyme A; catalyst: 1-Acyl-sn-glycerol-3-phosphate acyltransferase epsilon (AGPAT5)
4. Cytidine triphosphate + PA(18:1(9Z)/20:4(5Z,8Z,11Z,14Z)) => Pyrophosphate + CDP-DG(18:1(9Z)/20:4(5Z,8Z,11Z,14Z)); catalyst: Phosphatidate cytidylyltransferase 2 (CDS2)
5. CDP-DG(18:1(9Z)/20:4(5Z,8Z,11Z,14Z)) + Glycerol 3-phosphate => PGP(18:1(9Z)/20:4(5Z,8Z,11Z,14Z)) + Cytidine monophosphate; catalyst: CDP-diacylglycerol--glycerol-3-phosphate 3-phosphatidyltransferase, mitochondrial (PGS1)

## References
PMID 16678169, PMID 21173190, PMID 22409430, PMID 16460752, PMID 24549054, PMID 7772607, PMID 14702039, PMID 17974005